Folate biosynthesis in Clostridium ljungdahlii DSM 13528
Subsystem of Clostridium ljungdahlii DSM 13528 (ThierryMondeel/BST_2017_Gear-shifting), a genome-scale metabolic model of Clostridium ljungdahlii DSM 13528. It holds 3 reactions and 4 genes.

1. 4-amino-4-deoxychorismate synthase, EC 2.6.1.85
   Chorismate + L-Glutamine → 4-amino-4-deoxychorismate + L-Glutamate  (cytosol)
   Genes: CLJU_RS17720 and CLJU_RS17715

2. 4-aminobenzoate synthase, EC 4.1.3.38
   4-amino-4-deoxychorismate → 4-Aminobenzoate + H+ + Pyruvate  (cytosol)
   Genes: CLJU_RS17710

3. TetrahydrofolateL glutamate gamma ligase  ADP forming, EC 6.3.2.17
   ATP + L-Glutamate + 5,6,7,8-Tetrahydrofolate ⇌ ADP + H+ + Phosphate + Tetrahydrofolyl Glu 2  (cytosol)
   Genes: CLJU_RS17100

Genes: CLJU_RS17710, CLJU_RS17720, CLJU_RS17715, CLJU_RS17100